Cardiolipin Biosynthesis CL(10:0/10:0/26:0/26:1(11Z)) (SMP0002941, PW003739)

Organism: Saccharomyces cerevisiae
Category: Metabolic

Reactions
1. Hydrogen Ion + Glycerone phosphate + NADPH => NADP + Glycerol 3-phosphate
2. (2E)-Hexadecenoyl-CoA + Glycerol 3-phosphate => Coenzyme A + 1-palmitoylglycerol 3-phosphate; enzyme: Glycerol-3-phosphate O-acyltransferase (GPT2, SCT1)
3. Palmityl-CoA + 1-palmitoylglycerol 3-phosphate => Coenzyme A + PA(10:0/10:0); enzyme: oleoyl-CoA: lysophosphatidate acyltransferase (LOA1, ALE1, TGL4, SLC1, TGL5)
4. Transport: PA(10:0/10:0) [Mitochondrial Outer Membrane] => PA(10:0/10:0) [Inner Membrane]; transporter: Ups1/Mdm35p heterodimer (UPS1, MDM35)
5. Transport: PA(10:0/10:0) [Endoplasmic Reticulum] => PA(10:0/10:0) [Mitochondrial Outer Membrane]; transporter: ERMES COMPLEX (MMM1, MDM12, MDM10, MDM34)
6. Cytidine triphosphate + Hydrogen Ion + PA(10:0/10:0) => CDP-DG(10:0/10:0) + Pyrophosphate; enzyme: Phosphatidate cytidylyltransferase (CDS1, TAM41); EC 2.7.7.41
7. CDP-DG(10:0/10:0) + Glycerol 3-phosphate => Cytidine monophosphate + PGP(10:0/10:0) + Hydrogen Ion; enzyme: CDP-diacylglycerol--glycerol-3-phosphate 3-phosphatidyltransferase (PGS1); EC 2.7.8.5
8. PGP(10:0/10:0) + Water => PG(10:0/10:0) + Phosphate; enzyme: Phosphatidylglycerophosphatase GEP4, mitochondrial (GEP4); EC 3.1.3.27
9. PG(10:0/10:0) + CDP-DG(26:0/26:1(11Z)) => Cytidine monophosphate + Hydrogen Ion + CL(10:0/10:0/26:0/26:1(11Z)); enzyme: Cardiolipin synthase (CMP-forming) (CRD1); EC 2.7.8.41
10. CL(10:0/10:0/26:0/26:1(11Z)) => CL(10:0/10:0/26:0/26:1(11Z)) (the change is not specified)
11. CL(10:0/10:0/26:0/26:1(11Z)) => 1-MLCL(0:0/10:0/10:0/26:0); enzyme: lipase Cldp1 (CENPK1137D_3078)
12. 1-MLCL(0:0/10:0/10:0/26:0) => 2-MLCL(10:0/10:0/26:0/0:0)
13. 2-MLCL(10:0/10:0/26:0/0:0) => 2-MLCL(10:0/10:0/26:0/0:0) (the change is not specified)
14. 2-MLCL(10:0/10:0/26:0/0:0) => CL(10:0/10:0/26:0/26:1(11Z)); enzyme: transacylase Taz1p (CENPK1137D_1833)

Proteins
Glycerol-3-phosphate O-acyltransferase 2 (GPT2, P36148); Glycerol-3-phosphate O-acyltransferase 1 (SCT1, P32784); acyl-CoA:lyso-phospholipid acyltransferase (ALE1, Q08548); Probable 1-acyl-sn-glycerol-3-phosphate acyltransferase (SLC1, P33333); Lipase 4 (TGL4, P36165); Lysophosphatidic acid:oleoyl-CoA acyltransferase 1 (LOA1, Q06508); Lipase 5 (TGL5, Q12043); CDP-diacylglycerol--glycerol-3-phosphate 3-phosphatidyltransferase (PGS1, P25578); Phosphatidate cytidylyltransferase, mitochondrial (TAM41, P53230); Phosphatidylglycerophosphatase GEP4, mitochondrial (GEP4, P38812); Protein UPS1, mitochondrial (UPS1, Q05776); Mitochondrial distribution and morphology protein 34 (MDM34, P53083); Phosphatidate cytidylyltransferase (CDS1, P38221); Mitochondrial distribution and morphology protein 35 (MDM35, O60200); Maintenance of mitochondrial morphology protein 1 (MMM1, P41800); Mitochondrial distribution and morphology protein 10 (MDM10, P18409); Mitochondrial distribution and morphology protein 12 (MDM12, Q92328); Cardiolipin synthase (CMP-forming) (CRD1, Q07560); lipase Cldp1 (CENPK1137D_3078, N1P9W4); transacylase Taz1p (CENPK1137D_1833, N1NWI7)

Metabolites
(2E)-Hexadecenoyl-CoA; 1-MLCL(0:0/10:0/10:0/26:0); 1-palmitoylglycerol 3-phosphate; 2-MLCL(10:0/10:0/26:0/0:0); CDP-DG(10:0/10:0); CDP-DG(26:0/26:1(11Z)); CL(10:0/10:0/26:0/26:1(11Z)); Coenzyme A; Cytidine monophosphate; Cytidine triphosphate; Glycerol 3-phosphate; Glycerone phosphate; Hydrogen Ion; NADP; NADPH; PA(10:0/10:0); PG(10:0/10:0); PGP(10:0/10:0); Palmityl-CoA; Phosphate; Pyrophosphate; Water

Summary
The biosynthesis of cardiolipin (CL) begins in the endoplasmic reticulum. Glycerone phosphate interacts with an NADPH resulting in the release of NADP and glycerol 3-phosphate. Glycerol 3-phosphate reacts with glycerol-3-phosphate O-acyltransferase resulting in the release of 1-acyl-sn-glycerol 3-phosphate (lysophosphatidic acid or LysoPA). The resulting compound reacts with an acyl-CoA via lysophosphatidate acyltransferase, resulting in the release of a phosphatidic acid (PA or 1,2-diacyl-sn-glycerol 3-phosphate). Phosphatidic acid is transported to the mitochondrial outer membrane. Once in, it gets transported into the mitochondrial inner membrane. The phosphatidic acid reacts with cytidine triphosphate through a phosphatidate cytidyltransferase resulting in the release of a CDP-diacylglycerol (CDP-DG). The resulting compound reacts with a glycerol 3-phosphate through a CDP-diacylglycerol-glycerol-3-phosphate 3-phosphatidyltransferase resulting in the release of cytidine monophosphate and phosphatidylglycerophosphate (PGP). PGP reacts with phosphatidylglycerophosphatase GEP4 resulting in the release of phosphatidylglycerol (PG). PG reacts with a CDP-DG through a cardiolipin synthase resulting in the release of CL and cytidine monophosphate. Cardiolipin remodelling begins with the removal of an acyl chain to form 1-monolysocardiolipin (1-MLCL) via the lipase Cld1p. This is followed by the enzyme Taz1p transferring an acyl chain from a phospholipid (e.g. phosphatidylcholine) to reform cardiolipin.